Vitamin A metabolism in Escherichia coli KTE86
Subsystem of AGORA2 Escherichia coli KTE86, a genome-scale metabolic model of Escherichia coli KTE86, version 2.01. It holds 4 reactions and 14 genes.

1. Retinol Dehydrogenase (All-Trans) (RDH1), EC 1.1.1.1, 1.1.1.105
   Nicotinamide adenine dinucleotide + All-trans-Retinol <=> proton + Nicotinamide adenine dinucleotide - reduced + All-trans-Retinal  (cytosol)
   Genes: A1W5_RS00480 or A1W5_RS01985 or WP_000737378.1 or WP_001519241.1 or A1W5_RS14085 or WP_000234751.1 or A1W5_RS15820 or A1W5_RS13215 or A1W5_RS19150 or A1W5_RS20835 or WP_001058819.1

2. Retinol Isomerase (11-Cis) (RETI1), EC 5.2.1.7
   All-trans-Retinol <=> 11-cis-retinol  (cytosol)
   Genes: WP_001216325.1

3. Long-Chain-Alcohol O-Fatty-Acyltransferase (HMR_6671), EC 2.3.1.75, 2.3.1.76, 2.3.1.135
   Palmitoyl-CoA (n-C16:0CoA) + 11-cis-retinol <=> 11-Cis-Retinyl-Palmitate + Coenzyme A  (cytosol)
   Genes: A1W5_RS08925 or WP_000086709.1

4. Acyl-CoA:retinol O-acyltransferase (RTNLAT)
   Acyl coenzyme A + All-trans-Retinol <=> Retinyl Ester + Coenzyme A + proton  (cytosol)
   Genes: A1W5_RS08925 or WP_000086709.1